A KEGG organism pathway
Organism: Lysinibacillus louembei (Prokaryotes > Bacteria > Bacilli > Lysinibacillus) (part 3 of 3)
The steps and any description are KEGG's general ones. This genome's genes are matched to them by orthology.

Further reactions:
  CDP-diacylglycerol <=> Phosphatidylserine. CDP-diacylglycerol + L-Serine <=> CMP + Phosphatidylserine (R01800, EC 2.7.8.8). Catalysed by CDP-diacylglycerol---serine O-phosphatidyltransferase: pssA (R6U77_17290).
  Phosphatidylserine <=> Phosphatidylethanolamine. Phosphatidylserine <=> Phosphatidylethanolamine + CO2 (R02055, EC 4.1.1.65). Catalysed by phosphatidylserine decarboxylase: R6U77_17285.
  Phosphatidate <=> CDP-diacylglycerol. CTP + Phosphatidate <=> Diphosphate + CDP-diacylglycerol (R01799, EC 2.7.7.41). Catalysed by phosphatidate cytidylyltransferase: R6U77_18820.
  Phosphatidate <=> 1-Acyl-sn-glycerol 3-phosphate. Phosphatidate + CoA <=> 1-Acyl-sn-glycerol 3-phosphate + Acyl-CoA (R02241, EC 2.3.1.51). Catalysed by 1-acyl-sn-glycerol-3-phosphate acyltransferase: R6U77_07160.
  1,2-Diacyl-sn-glycerol <=> Phosphatidate. ATP + 1,2-Diacyl-sn-glycerol <=> ADP + Phosphatidate (R02240, EC 2.7.1.107). Catalysed by diacylglycerol kinase (ATP): R6U77_08480.
  ADP <=> ATP. ATP + NDP <=> ADP + Nucleoside triphosphate (R00331, EC 2.7.4.6). Catalysed by nucleoside-diphosphate kinase: ndk (R6U77_17810).
  L-Ornithine <=> L-Glutamate 5-semialdehyde. L-Ornithine + 2-Oxoglutarate <=> L-Glutamate 5-semialdehyde + L-Glutamate (R00667, EC 2.6.1.13). Catalysed by ornithine--oxo-acid transaminase: R6U77_03465.
  L-Glutamate 5-semialdehyde <=> L-Glutamyl 5-phosphate. L-Glutamate 5-semialdehyde + Orthophosphate + NADP+ <=> L-Glutamyl 5-phosphate + NADPH + H+ (R03313, EC 1.2.1.41). Catalysed by glutamate-5-semialdehyde dehydrogenase: R6U77_15805.
  N-Acetyl-L-glutamate 5-semialdehyde <=> N-Acetyl-L-glutamate 5-phosphate. N-Acetyl-L-glutamate 5-semialdehyde + Orthophosphate + NADP+ <=> N-Acetyl-L-glutamate 5-phosphate + NADPH + H+ (R03443, EC 1.2.1.38). Catalysed by N-acetyl-gamma-glutamyl-phosphate reductase: argC (R6U77_11860).
  S-Adenosylmethioninamine + Putrescine <=> Spermidine. S-Adenosylmethioninamine + Putrescine <=> 5'-Methylthioadenosine + Spermidine (R01920, EC 2.5.1.16). Catalysed by spermidine synthase: speE (R6U77_11675).
  sn-Glycerol 3-phosphate <=> Glycerone phosphate. sn-Glycerol 3-phosphate + NAD+ <=> Glycerone phosphate + NADH + H+ (R00842, EC 1.1.1.94). Catalysed by glycerol-3-phosphate dehydrogenase (NAD(P)+): R6U77_17860.
  sn-Glycerol 3-phosphate <=> Glycerone phosphate. sn-Glycerol 3-phosphate + NADP+ <=> Glycerone phosphate + NADPH + H+ (R00844, EC 1.1.1.94). Catalysed by glycerol-3-phosphate dehydrogenase (NAD(P)+): R6U77_17860.
  sn-Glycerol 3-phosphate <=> Glycerone phosphate. sn-Glycerol 3-phosphate + FAD <=> Glycerone phosphate + FADH2 (R00848, EC 1.1.5.3). Catalysed by glycerol-3-phosphate dehydrogenase: R6U77_11425.
  sn-Glycerol 3-phosphate <=> 1-Acyl-sn-glycerol 3-phosphate. Acyl phosphate + sn-Glycerol 3-phosphate <=> 1-Acyl-sn-glycerol 3-phosphate + Orthophosphate (R12241, EC 2.3.1.275). Catalysed by acyl phosphate:glycerol-3-phosphate acyltransferase: plsY (R6U77_12375), plsY (R6U77_14445).
  D-Ribulose 5-phosphate <=> D-Xylulose 5-phosphate (R01529, EC 5.1.3.1). Catalysed by ribulose-phosphate 3-epimerase: rpe (R6U77_19235).
  2-Polyprenyl-6-methoxy-1,4-benzoquinone <=> 2-Polyprenyl-3-methyl-6-methoxy-1,4-benzoquinone. 2-Polyprenyl-6-methoxy-1,4-benzoquinone + S-Adenosyl-L-methionine <=> 2-Polyprenyl-3-methyl-6-methoxy-1,4-benzoquinone + S-Adenosyl-L-homocysteine (R08774). Catalysed by demethylmenaquinone methyltransferase / 2-methoxy-6-polyprenyl-1,4-benzoquinol methylase: R6U77_17820.
  D-Fructose 6-phosphate <=> D-Fructose 1,6-bisphosphate. ATP + D-Fructose 6-phosphate <=> ADP + D-Fructose 1,6-bisphosphate (R00756, EC 2.7.1.11). Catalysed by 6-phosphofructokinase 1: pfkA (R6U77_12170); ATP-dependent phosphofructokinase / diphosphate-dependent phosphofructokinase: R6U77_03760.
  D-Fructose 1,6-bisphosphate <=> Glycerone phosphate + D-Glyceraldehyde 3-phosphate (R01068, EC 4.1.2.13). Catalysed by fructose-bisphosphate aldolase, class II: R6U77_02265.
  D-Glyceraldehyde 3-phosphate <=> Glycerone phosphate (R01015, EC 5.3.1.1). Catalysed by triosephosphate isomerase (TIM): tpiA (R6U77_09910).
  D-Glyceraldehyde 3-phosphate <=> 3-Phospho-D-glyceroyl phosphate. D-Glyceraldehyde 3-phosphate + Orthophosphate + NAD+ <=> 3-Phospho-D-glyceroyl phosphate + NADH + H+ (R01061, EC 1.2.1.12, 1.2.1.59). Catalysed by glyceraldehyde 3-phosphate dehydrogenase (phosphorylating): gap (R6U77_09900); glyceraldehyde-3-phosphate dehydrogenase (NAD(P)+) (phosphorylating): R6U77_12280.
  D-Glyceraldehyde 3-phosphate <=> 3-Phospho-D-glyceroyl phosphate. D-Glyceraldehyde 3-phosphate + Orthophosphate + NADP+ <=> 3-Phospho-D-glyceroyl phosphate + NADPH + H+ (R01063, EC 1.2.1.59). Catalysed by glyceraldehyde-3-phosphate dehydrogenase (NAD(P)+) (phosphorylating): R6U77_12280.
  D-Glyceraldehyde 3-phosphate + D-Fructose 6-phosphate <=> D-Erythrose 4-phosphate + D-Xylulose 5-phosphate. D-Fructose 6-phosphate + D-Glyceraldehyde 3-phosphate <=> D-Erythrose 4-phosphate + D-Xylulose 5-phosphate (R01067, EC 2.2.1.1). Catalysed by transketolase: R6U77_01510, R6U77_01515, R6U77_03765, R6U77_03770, tkt (R6U77_18450).
  D-Glyceraldehyde 3-phosphate + Sedoheptulose 7-phosphate <=> D-Xylulose 5-phosphate + D-Ribose 5-phosphate. Sedoheptulose 7-phosphate + D-Glyceraldehyde 3-phosphate <=> D-Ribose 5-phosphate + D-Xylulose 5-phosphate (R01641, EC 2.2.1.1). Catalysed by transketolase: R6U77_01510, R6U77_01515, R6U77_03765, R6U77_03770, tkt.
  D-Ribose 5-phosphate <=> 5-Phospho-alpha-D-ribose 1-diphosphate. ATP + D-Ribose 5-phosphate <=> AMP + 5-Phospho-alpha-D-ribose 1-diphosphate (R01049, EC 2.7.6.1). Catalysed by ribose-phosphate pyrophosphokinase: R6U77_04470.
  D-Ribose 5-phosphate <=> D-Ribulose 5-phosphate (R01056, EC 5.3.1.6). Catalysed by ribose 5-phosphate isomerase B: rpiB (R6U77_02150).
  D-Glyceraldehyde 3-phosphate + Sedoheptulose 7-phosphate <=> D-Erythrose 4-phosphate + D-Fructose 6-phosphate. Sedoheptulose 7-phosphate + D-Glyceraldehyde 3-phosphate <=> D-Erythrose 4-phosphate + D-Fructose 6-phosphate (R08575, EC 2.2.1.2). Catalysed by transaldolase: fsa (R6U77_02260).
  D-Fructose 6-phosphate <=> D-Fructose 1,6-bisphosphate. D-Fructose 1,6-bisphosphate + H2O <=> D-Fructose 6-phosphate + Orthophosphate (R00762, EC 3.1.3.11). Catalysed by fructose-1,6-bisphosphatase II: glpX (R6U77_02250).
  D-Fructose 6-phosphate <=> D-Fructose 1,6-bisphosphate. Diphosphate + D-Fructose 6-phosphate <=> Orthophosphate + D-Fructose 1,6-bisphosphate (R00764, EC 2.7.1.90). Catalysed by ATP-dependent phosphofructokinase / diphosphate-dependent phosphofructokinase: R6U77_03760.
  L-2-Aminoadipate <=> 2-Oxoadipate. L-2-Aminoadipate + 2-Oxoglutarate <=> 2-Oxoadipate + L-Glutamate (R01939, EC 2.6.1.39). Catalysed by 2-aminoadipate transaminase: R6U77_17490.
  2-Oxoadipate <=> Glutaryl-CoA. 2-Oxoadipate + CoA + NAD+ <=> Glutaryl-CoA + CO2 + NADH + H+ (R01933, EC 1.2.1.-). Catalysed by dihydrolipoyl dehydrogenase: lpdA; 2-oxoglutarate dehydrogenase E2 component (dihydrolipoamide succinyltransferase): odhB.
  Indole <=> L-Tryptophan. L-Serine + Indole <=> L-Tryptophan + H2O (R00674, EC 4.2.1.20). Catalysed by tryptophan synthase alpha chain: trpA; tryptophan synthase beta chain: trpB.
  S-Adenosyl-L-methionine <=> S-Adenosylmethioninamine. S-Adenosyl-L-methionine + H+ <=> S-Adenosylmethioninamine + CO2 (R00178, EC 4.1.1.50). Catalysed by S-adenosylmethionine decarboxylase: speD (R6U77_12285).
  meso-2,6-Diaminoheptanedioate <=> L-2-Amino-6-oxoheptanedioate. meso-2,6-Diaminoheptanedioate + NADP+ + H2O <=> L-2-Amino-6-oxoheptanedioate + Ammonia + NADPH + H+ (R02755, EC 1.4.1.16). Catalysed by diaminopimelate dehydrogenase: R6U77_06885.
  L-Arginine <=> Urea + L-Ornithine. L-Arginine + H2O <=> L-Ornithine + Urea (R00551, EC 3.5.3.1). Catalysed by arginase: rocF (R6U77_06140).
  L-Arginine <=> Agmatine. L-Arginine <=> Agmatine + CO2 (R00566, EC 4.1.1.19). Catalysed by arginine decarboxylase: R6U77_11670.
  Agmatine <=> Putrescine. Agmatine + H2O <=> Putrescine + Urea (R01157, EC 3.5.3.11). Catalysed by agmatinase: speB (R6U77_02385), R6U77_02920.
  Agmatine <=> N1-[(S)-3-amino-3-carboxypropyl]agmatine. N1-[(S)-3-amino-3-carboxypropyl]agmatine + NADP+ + H2O <=> Agmatine + L-Aspartate 4-semialdehyde + NADPH + H+ (R13291, EC 1.5.1.55). Catalysed by carboxyaminopropylagmatine dehydrogenase: R6U77_11680.
  N1-[(S)-3-amino-3-carboxypropyl]agmatine <=> N1-(3-Aminopropyl)agmatine. N1-[(S)-3-amino-3-carboxypropyl]agmatine <=> N1-(3-Aminopropyl)agmatine + CO2 (R13284, EC 4.1.1.127). Catalysed by carboxyaminopropylagmatine decarboxylase: nspC (R6U77_11685).
  Propanoyl-CoA <=> (S)-Methylmalonyl-CoA. ATP + Propanoyl-CoA + HCO3- <=> ADP + Orthophosphate + (S)-Methylmalonyl-CoA (R01859, EC 6.4.1.3). Catalysed by propionyl-CoA carboxylase beta subunit: R6U77_13795.
  Prephenate <=> 3-(4-Hydroxyphenyl)pyruvate. Prephenate + NAD+ <=> 3-(4-Hydroxyphenyl)pyruvate + CO2 + NADH + H+ (R01728, EC 1.3.1.12). Catalysed by prephenate dehydrogenase: R6U77_17765.
  Isocitrate <=> Oxalosuccinate. Isocitrate + NADP+ <=> Oxalosuccinate + NADPH + H+ (R01899, EC 1.1.1.42). Catalysed by isocitrate dehydrogenase: icd (R6U77_12195).
  Oxalosuccinate <=> 2-Oxoglutarate. Oxalosuccinate <=> 2-Oxoglutarate + CO2 (R00268, EC 1.1.1.42). Catalysed by isocitrate dehydrogenase: icd.
  (S)-Malate <=> Oxaloacetate. (S)-Malate + Quinone <=> Oxaloacetate + Hydroquinone (R00361, EC 1.1.5.4). Catalysed by malate dehydrogenase (quinone): R6U77_05515.
  (S)-Malate <=> Fumarate. (S)-Malate <=> Fumarate + H2O (R01082, EC 4.2.1.2). Catalysed by fumarate hydratase, class I: R6U77_08875; fumarate hydratase, class II: fumC (R6U77_07360).
  D-Glucose 1-phosphate <=> alpha-D-Glucose 6-phosphate (R00959, EC 5.4.2.2). Catalysed by phosphoglucomutase: R6U77_01465, R6U77_01840.
  alpha-D-Glucose 6-phosphate <=> beta-D-Glucose 6-phosphate (R02739, EC 5.3.1.9). Catalysed by glucose-6-phosphate isomerase: R6U77_01470, R6U77_01845.
  D-Glucono-1,5-lactone 6-phosphate <=> 6-Phospho-D-gluconate. D-Glucono-1,5-lactone 6-phosphate + H2O <=> 6-Phospho-D-gluconate (R02035, EC 3.1.1.31). Catalysed by 6-phosphogluconolactonase: R6U77_10185.
  6-Phospho-D-gluconate <=> D-Ribulose 5-phosphate. 6-Phospho-D-gluconate + NADP+ <=> D-Ribulose 5-phosphate + CO2 + NADPH + H+ (R01528, EC 1.1.1.44). Catalysed by 6-phosphogluconate dehydrogenase: gnd (R6U77_08885).
  6-Phospho-D-gluconate <=> D-Ribulose 5-phosphate. 6-Phospho-D-gluconate + NAD+ <=> D-Ribulose 5-phosphate + CO2 + NADH + H+ (R10221, EC 1.1.1.343). Catalysed by 6-phosphogluconate dehydrogenase: gnd.
  alpha-D-Glucose 6-phosphate <=> beta-D-Fructose 6-phosphate (R02740, EC 5.3.1.9). Catalysed by glucose-6-phosphate isomerase: R6U77_01470, R6U77_01845.
  alpha-D-Glucose 6-phosphate <=> D-Fructose 6-phosphate (R13199, EC 5.3.1.9). Catalysed by glucose-6-phosphate isomerase: R6U77_01470, R6U77_01845.
  D-Glucose 1-phosphate <=> D-Glucose 6-phosphate (R08639, EC 5.4.2.2). Catalysed by phosphoglucomutase: R6U77_01465, R6U77_01840.
  D-Gluconic acid <=> 6-Phospho-D-gluconate. ATP + D-Gluconic acid <=> ADP + 6-Phospho-D-gluconate (R01737, EC 2.7.1.12). Catalysed by gluconokinase: gntK (R6U77_08895).
  D-Glucose 6-phosphate <=> D-Fructose 6-phosphate (R00771, EC 5.3.1.9). Catalysed by glucose-6-phosphate isomerase: R6U77_01470, R6U77_01845.
  1D-myo-Inositol 3-phosphate <=> myo-Inositol. 1D-myo-Inositol 3-phosphate + H2O <=> myo-Inositol + Orthophosphate (R01187, EC 3.1.3.25). Catalysed by myo-inositol-1(or 4)-monophosphatase: R6U77_00085.
  L-Homoserine <=> O-Succinyl-L-homoserine. Succinyl-CoA + L-Homoserine <=> CoA + O-Succinyl-L-homoserine (R01777, EC 2.3.1.46). Catalysed by homoserine O-succinyltransferase/O-acetyltransferase: metA (R6U77_14430).
  O-Succinyl-L-homoserine <=> Succinate + L-Cystathionine. O-Succinyl-L-homoserine + L-Cysteine <=> L-Cystathionine + Succinate (R03260, EC 2.5.1.48). Catalysed by cystathionine gamma-synthase: R6U77_14035.
  Succinate <=> Succinyl-CoA. ATP + Succinate + CoA <=> ADP + Orthophosphate + Succinyl-CoA (R00405, EC 6.2.1.5). Catalysed by succinyl-CoA synthetase alpha subunit: sucD (R6U77_19060); succinyl-CoA synthetase beta subunit: sucC (R6U77_19065).
  Succinate <=> Fumarate. Quinone + Succinate <=> Hydroquinone + Fumarate (R02164, EC 1.3.5.1). Catalysed by succinate dehydrogenase flavoprotein subunit: sdhA (R6U77_12640); succinate dehydrogenase iron-sulfur subunit: sdhB (R6U77_12645); succinate dehydrogenase cytochrome b subunit: R6U77_12635.
  Succinate <=> Succinyl-CoA. Succinyl-CoA + Acetate <=> Acetyl-CoA + Succinate (R10343, EC 2.8.3.18). Catalysed by succinyl-CoA:acetate CoA-transferase: R6U77_07590.
  L-Threonine <=> 2-Oxobutanoate. L-Threonine <=> 2-Oxobutanoate + Ammonia (R00996, EC 4.3.1.19). Catalysed by threonine dehydratase: ilvA.
  Penicillin <=> 6-Aminopenicillanate. Penicillin + H2O <=> Carboxylate + 6-Aminopenicillanate (R02170, EC 3.5.1.11). Catalysed by penicillin G amidase: R6U77_07485.
  Fe-coproporphyrin III <=> Coproporphyrin III. Fe-coproporphyrin III + 2 H+ <=> Coproporphyrin III + Fe2+ (R11329, EC 4.99.1.9). Catalysed by protoporphyrin/coproporphyrin ferrochelatase: R6U77_05440, hemH.
  Aminofructose 6-phosphate <=> Iminoerythrose 4-phosphate. Aminofructose 6-phosphate + D-Ribose 5-phosphate <=> Iminoerythrose 4-phosphate + Sedoheptulose 7-phosphate (R06590, EC 2.2.1.1). Catalysed by transketolase: R6U77_01510, R6U77_01515, R6U77_03765, R6U77_03770, tkt.
  4,4'-Diapolycopenedial <=> 4,4'-Diapolycopene-4,4'-dioate. 4,4'-Diapolycopenedial + 2 H2O + 2 Acceptor <=> 4,4'-Diapolycopene-4,4'-dioate + 2 Reduced acceptor (R11914, EC 1.2.99.10). Catalysed by 4,4'-diapolycopenoate synthase / 4,4'-diaponeurosporenal dehydrogenase: R6U77_01040.
  AMP <=> ADP. ATP + AMP <=> 2 ADP (R00127, EC 2.7.4.3). Catalysed by adenylate kinase: R6U77_05925.
  IMP <=> 1-(5'-Phosphoribosyl)-5-formamido-4-imidazolecarboxamide. IMP + H2O <=> 1-(5'-Phosphoribosyl)-5-formamido-4-imidazolecarboxamide (R01127, EC 3.5.4.10). Catalysed by phosphoribosylaminoimidazolecarboxamide formyltransferase / IMP cyclohydrolase: purH (R6U77_08395).
  IMP <=> Xanthosine 5'-phosphate. IMP + NAD+ + H2O <=> Xanthosine 5'-phosphate + NADH + H+ (R01130, EC 1.1.1.205). Catalysed by IMP dehydrogenase: guaB (R6U77_04855).
  Xanthosine 5'-phosphate <=> Xanthine. Xanthosine 5'-phosphate + Diphosphate <=> Xanthine + 5-Phospho-alpha-D-ribose 1-diphosphate (R02142, EC 2.4.2.22, 2.4.2.8). Catalysed by hypoxanthine phosphoribosyltransferase: hpt (R6U77_04295); xanthine phosphoribosyltransferase: R6U77_03495.
  Xanthosine <=> Xanthine. Xanthosine + Orthophosphate <=> Xanthine + alpha-D-Ribose 1-phosphate (R02297, EC 2.4.2.1). Catalysed by purine-nucleoside phosphorylase: R6U77_06775; purine-nucleoside phosphorylase: deoD (R6U77_15100).
  L-Asparagine <=> L-Aspartate. L-Asparagine + H2O <=> L-Aspartate + Ammonia (R00485, EC 3.5.1.1). Catalysed by L-asparaginase: R6U77_17905.
  Sulfate <=> Adenylyl sulfate. ATP + Sulfate <=> Diphosphate + Adenylyl sulfate (R00529, EC 2.7.7.4). Catalysed by bifunctional enzyme CysN/CysC: cysC (R6U77_06730); sulfate adenylyltransferase subunit 2: cysD (R6U77_06725).
  L-Asparagine <=> L-Aspartate. ATP + L-Aspartate + L-Glutamine + H2O <=> AMP + Diphosphate + L-Asparagine + L-Glutamate (R00578, EC 6.3.5.4). Catalysed by asparagine synthase (glutamine-hydrolysing): asnB (R6U77_04845), asnB (R6U77_14115).
  5-Phosphoribosylamine <=> 5-Phospho-alpha-D-ribose 1-diphosphate. 5-Phosphoribosylamine + Diphosphate + L-Glutamate <=> L-Glutamine + 5-Phospho-alpha-D-ribose 1-diphosphate + H2O (R01072, EC 2.4.2.14). Catalysed by amidophosphoribosyltransferase: purF (R6U77_08380).
  L-Leucine <=> 4-Methyl-2-oxopentanoate. L-Leucine + H2O + NAD+ <=> 4-Methyl-2-oxopentanoate + Ammonia + NADH + H+ (R01088, EC 1.4.1.9). Catalysed by leucine dehydrogenase: R6U77_13735.
  L-Leucine <=> 4-Methyl-2-oxopentanoate. L-Leucine + 2-Oxoglutarate <=> 4-Methyl-2-oxopentanoate + L-Glutamate (R01090, EC 2.6.1.42). Catalysed by branched-chain amino acid aminotransferase: R6U77_12165.
  Butanoyl-CoA <=> Crotonoyl-CoA. Butanoyl-CoA + FAD <=> FADH2 + Crotonoyl-CoA (R01175, EC 1.3.8.1, 1.3.8.7). Catalysed by butyryl-CoA dehydrogenase: R6U77_02315; acyl-CoA dehydrogenase: R6U77_16930.
  Apo-[acyl-carrier protein] <=> Acyl-carrier protein. CoA + Apo-[acyl-carrier protein] <=> Adenosine 3',5'-bisphosphate + Acyl-carrier protein (R01625, EC 2.7.8.7). Catalysed by holo-[acyl-carrier protein] synthase: acpS (R6U77_07685).
  N-Acetylornithine <=> N-Acetyl-L-glutamate 5-semialdehyde. N-Acetylornithine + 2-Oxoglutarate <=> N-Acetyl-L-glutamate 5-semialdehyde + L-Glutamate (R02283, EC 2.6.1.11). Catalysed by acetylornithine/N-succinyldiaminopimelate aminotransferase: R6U77_11875.
  (R,R)-Butane-2,3-diol <=> (R)-Acetoin. (R,R)-Butane-2,3-diol + NAD+ <=> (R)-Acetoin + NADH + H+ (R02946, EC 1.1.1.4). Catalysed by (R,R)-butanediol dehydrogenase / meso-butanediol dehydrogenase / diacetyl reductase: R6U77_17935.
  (S)-2-Methylbutanoyl-CoA <=> 2-Methylbut-2-enoyl-CoA. (S)-2-Methylbutanoyl-CoA + Acceptor <=> 2-Methylbut-2-enoyl-CoA + Reduced acceptor (R03172, EC 1.3.8.1, 1.3.8.7). Catalysed by butyryl-CoA dehydrogenase: R6U77_02315; acyl-CoA dehydrogenase: R6U77_16930.
  Links (S)-2-Methylbutanoyl-CoA and CoA. (S)-2-Methylbutanoyl-CoA + Enzyme N6-(dihydrolipoyl)lysine <=> CoA + [Dihydrolipoyllysine-residue (2-methylpropanoyl)transferase] S-(2-methylbutanoyl)dihydrolipoyllysine (R03174, EC 2.3.1.168). Catalysed by 2-oxoisovalerate dehydrogenase E2 component (dihydrolipoyl transacylase): R6U77_13755.
  5-Phosphoribosylamine <=> 5'-Phosphoribosylglycinamide. ATP + 5-Phosphoribosylamine + Glycine <=> ADP + Orthophosphate + 5'-Phosphoribosylglycinamide (R04144, EC 6.3.4.13). Catalysed by phosphoribosylamine---glycine ligase: purD (R6U77_08400).
  5'-Phosphoribosylglycinamide <=> 5'-Phosphoribosyl-N-formylglycinamide. 10-Formyltetrahydrofolate + 5'-Phosphoribosylglycinamide <=> Tetrahydrofolate + 5'-Phosphoribosyl-N-formylglycinamide (R04325, EC 2.1.2.2). Catalysed by phosphoribosylglycinamide formyltransferase 1: purN (R6U77_08390).
  5'-Phosphoribosyl-N-formylglycinamide <=> 2-(Formamido)-N1-(5'-phosphoribosyl)acetamidine. ATP + 5'-Phosphoribosyl-N-formylglycinamide + L-Glutamine + H2O <=> ADP + Orthophosphate + 2-(Formamido)-N1-(5'-phosphoribosyl)acetamidine + L-Glutamate (R04463, EC 6.3.5.3). Catalysed by phosphoribosylformylglycinamidine synthase subunit PurS: purS (R6U77_08365); phosphoribosylformylglycinamidine synthase subunit PurQ / glutaminase: purQ; phosphoribosylformylglycinamidine synthase subunit PurL: purL (R6U77_08375).
  2-(Formamido)-N1-(5'-phosphoribosyl)acetamidine <=> Aminoimidazole ribotide. ATP + 2-(Formamido)-N1-(5'-phosphoribosyl)acetamidine <=> ADP + Orthophosphate + Aminoimidazole ribotide (R04208, EC 6.3.3.1). Catalysed by phosphoribosylformylglycinamidine cyclo-ligase: purM (R6U77_08385).
  Aminoimidazole ribotide <=> 5-Carboxyamino-1-(5-phospho-D-ribosyl)imidazole. ATP + Aminoimidazole ribotide + HCO3- <=> ADP + Orthophosphate + 5-Carboxyamino-1-(5-phospho-D-ribosyl)imidazole (R07404, EC 6.3.4.18). Catalysed by 5-(carboxyamino)imidazole ribonucleotide synthase: purK (R6U77_08350).
  5-Carboxyamino-1-(5-phospho-D-ribosyl)imidazole <=> 1-(5-Phospho-D-ribosyl)-5-amino-4-imidazolecarboxylate (R07405, EC 5.4.99.18). Catalysed by 5-(carboxyamino)imidazole ribonucleotide mutase: purE (R6U77_08345).
  1-(5-Phospho-D-ribosyl)-5-amino-4-imidazolecarboxylate <=> 1-(5'-Phosphoribosyl)-5-amino-4-(N-succinocarboxamide)-imidazole. ATP + 1-(5-Phospho-D-ribosyl)-5-amino-4-imidazolecarboxylate + L-Aspartate <=> ADP + Orthophosphate + 1-(5'-Phosphoribosyl)-5-amino-4-(N-succinocarboxamide)-imidazole (R04591, EC 6.3.2.6). Catalysed by phosphoribosylaminoimidazole-succinocarboxamide synthase: R6U77_08360, R6U77_16115.
  1-(5'-Phosphoribosyl)-5-amino-4-(N-succinocarboxamide)-imidazole <=> 1-(5'-Phosphoribosyl)-5-amino-4-imidazolecarboxamide. 1-(5'-Phosphoribosyl)-5-amino-4-(N-succinocarboxamide)-imidazole <=> Fumarate + 1-(5'-Phosphoribosyl)-5-amino-4-imidazolecarboxamide (R04559, EC 4.3.2.2). Catalysed by adenylosuccinate lyase: purB (R6U77_08355).
  1-(5'-Phosphoribosyl)-5-amino-4-imidazolecarboxamide <=> 1-(5'-Phosphoribosyl)-5-formamido-4-imidazolecarboxamide. 10-Formyltetrahydrofolate + 1-(5'-Phosphoribosyl)-5-amino-4-imidazolecarboxamide <=> Tetrahydrofolate + 1-(5'-Phosphoribosyl)-5-formamido-4-imidazolecarboxamide (R04560, EC 2.1.2.3). Catalysed by phosphoribosylaminoimidazolecarboxamide formyltransferase / IMP cyclohydrolase: purH.
  2-Octaprenyl-6-methoxy-1,4-benzoquinone <=> 2-Octaprenyl-3-methyl-6-methoxy-1,4-benzoquinone. 2-Octaprenyl-6-methoxy-1,4-benzoquinone + S-Adenosyl-L-methionine <=> 2-Octaprenyl-3-methyl-6-methoxy-1,4-benzoquinone + S-Adenosyl-L-homocysteine (R04990). Catalysed by demethylmenaquinone methyltransferase / 2-methoxy-6-polyprenyl-1,4-benzoquinol methylase: R6U77_17820.
  meso-2,3-Butanediol <=> (S)-Acetoin. meso-2,3-Butanediol + NAD+ <=> (S)-Acetoin + NADH + H+ (R10504, EC 1.1.1.-). Catalysed by (R,R)-butanediol dehydrogenase / meso-butanediol dehydrogenase / diacetyl reductase: R6U77_17935.
  UDP-glucose <=> D-Glucose 1-phosphate. UTP + D-Glucose 1-phosphate <=> Diphosphate + UDP-glucose (R00289, EC 2.7.7.9). Catalysed by UTP--glucose-1-phosphate uridylyltransferase: galU (R6U77_01855).
  D-Fructose <=> D-Fructose 6-phosphate. ATP + D-Fructose <=> ADP + D-Fructose 6-phosphate (R00760, EC 2.7.1.4). Catalysed by fructokinase: R6U77_04030, R6U77_08965.
  Sucrose <=> D-Fructose. Sucrose + H2O <=> D-Fructose + D-Glucose (R00801, EC 3.2.1.26). Catalysed by beta-fructofuranosidase: R6U77_08970.
  (S)-3-Methyl-2-oxopentanoic acid + Enzyme N6-(lipoyl)lysine <=> [Dihydrolipoyllysine-residue (2-methylpropanoyl)transferase] S-(2-methylbutanoyl)dihydrolipoyllysine + CO2 (R04225, EC 1.2.4.4). Catalysed by 2-oxoisovalerate dehydrogenase E1 component subunit alpha: R6U77_13745; 2-oxoisovalerate dehydrogenase E1 component subunit beta: R6U77_13750.
  Enzyme N6-(dihydrolipoyl)lysine + NAD+ <=> Enzyme N6-(lipoyl)lysine + NADH + H+ (R07618, EC 1.8.1.4). Catalysed by dihydrolipoyl dehydrogenase: lpdA.

Other genes on the map:
  R6U77_03520: nitric oxide synthase oxygenase [K00491; EC 1.14.14.47]
  plsX (R6U77_19160): phosphate acyltransferase PlsX [K03621; EC 2.3.1.274]
  asbD (R6U77_05300): petrobactin biosynthesis protein AsbD [K24111]

Name of this pathway: Biosynthesis of secondary metabolites - Lysinibacillus louembei
KEGG pathway llb01110

Modules complete in this genome:
  Lysine biosynthesis, DAP aminotransferase pathway, aspartate => lysine (M00527)
  Valine/isoleucine biosynthesis, pyruvate => valine / 2-oxobutanoate => isoleucine (M00019)
  Cysteine biosynthesis, serine => cysteine (M00021)
  Shikimate pathway, phosphoenolpyruvate + erythrose-4P => chorismate (M00022)
  Tryptophan biosynthesis, chorismate => tryptophan (M00023)
  Riboflavin biosynthesis, plants and bacteria, GTP => riboflavin/FMN/FAD (M00125)
  Histidine biosynthesis, PRPP => histidine (M00026)
  Pantothenate biosynthesis, valine/L-aspartate => pantothenate (M00119)
  Threonine biosynthesis, aspartate => homoserine => threonine (M00018)
  Leucine biosynthesis, 2-oxoisovalerate => 2-oxoisocaproate (M00432)
  Siroheme biosynthesis, glutamyl-tRNA => siroheme (M00846)
  dTDP-L-Rha biosynthesis, Glc-1P => dTDP-L-Rha (M00793)
  Petrobactin biosynthesis, spermidine => petrobactin (M01060)

Related pathways:
  Glycolysis / Gluconeogenesis; Citrate cycle (TCA cycle); Pentose phosphate pathway; Mycolic acid biosynthesis; Steroid biosynthesis; Ubiquinone and other terpenoid-quinone biosynthesis; Arginine biosynthesis; Purine metabolism; Alanine, aspartate and glutamate metabolism; Glycine, serine and threonine metabolism; Monobactam biosynthesis; Cysteine and methionine metabolism; Valine, leucine and isoleucine degradation; Valine, leucine and isoleucine biosynthesis; Lysine biosynthesis; Carbapenem biosynthesis; Histidine metabolism; Tryptophan metabolism; Phenylalanine, tyrosine and tryptophan biosynthesis; Novobiocin biosynthesis; Phosphonate and phosphinate metabolism; Cyanoamino acid metabolism; Starch and sucrose metabolism; Streptomycin biosynthesis; Polyketide sugar unit biosynthesis; Acarbose and validamycin biosynthesis; Glycerophospholipid metabolism; alpha-Linolenic acid metabolism; Glyoxylate and dicarboxylate metabolism; Butanoate metabolism; Riboflavin metabolism; Pantothenate and CoA biosynthesis; Porphyrin metabolism; Terpenoid backbone biosynthesis; Sesquiterpenoid and triterpenoid biosynthesis; Biosynthesis of various plant secondary metabolites; Biosynthesis of siderophore group nonribosomal peptides
